AGORA2 Staphylococcus aureus subsp aureus 21195, a genome-scale metabolic model of Staphylococcus aureus subsp aureus 21195: subsystems with one or two reactions

Polycyclic aromatic hydrocarbon degradation
- 1-Hydroxy-2-naphthoate + 2 H+ + NADH + O2 -> 1,2-Naphthalenediol + CO2 + H2O + NAD+ in the cytosol. Salicylate hydroxylase (EC 1.14.13.1), encoded by SA21195_RS10640.
- H+ + NADH + O2 + Salicylic acid, o-Hydroxybenzoic acid -> Catechol + CO2 + H2O + NAD+ in the cytosol. salicylate,NADH:oxygen oxidoreductase (1-hydroxylating, decarboxylating) (EC 1.14.13.1), encoded by SA21195_RS10640.

Benzoate degradation
- 2-Hydroxymuconate <-> 4-Oxalocrotonate in the cytosol. 4-oxalocrotonate tautomerase (EC 5.3.2.6), encoded by SA21195_RS11205.

Aminobenzoate degradation
- 4-nitrophenyl phosphate(2-) + H2O -> H+ + phosphate + 4-Hydroxynitrobenzene, p-Nitrophenol in the cytosol. 4-Nitrophenyl phosphate phosphohydrolase (EC 3.1.3.1, 3.1.3.2, 3.1.3.41), encoded by SA21195_RS13680.
- Benzamide + H2O -> benzoate + Ammonium in the cytosol. Acylamide aminohydrolase (EC 3.5.1.4), encoded by SA21195_RS09590.

Methane metabolism
- formaldehyde + D-ribulose 5-phosphate(2-) <-> D-arabino-6-Phospho-hex-3-ulose in the cytosol. D-arabino-3-Hexulose 6-phosphate formaldehyde-lyase (EC 4.1.2.43), encoded by SA21195_RS16820.
- D-arabino-6-Phospho-hex-3-ulose <-> D-Fructose 6-phosphate in the cytosol. 6-phospho-3-hexuloisomerase (EC 5.3.1.27), encoded by SA21195_RS16825.

Oxidative phosphorylation
- 4 H+ [cytosol] + 0.5 O2 [cytosol] + Ubiquinol-8 [cytosol] -> H2O [cytosol] + 4 H+ [extracellular space] + Ubiquinone-8 [cytosol]. Cytochrome Cbb3 oxidase (Ubiquinol) (EC 1.10.3.10), encoded by 904728.3.2139_12.peg or 904728.3.2140_11.peg or 904728.3.2141_9.peg or 904728.3.2142_10.peg.
- H2O + Diphosphate -> H+ + 2 phosphate in the cytosol. Inorganic Diphosphatase (EC 3.6.1.1), encoded by SA21195_RS04520.

tRNA Charging
- L-Glutamyl-tRNA(Glu) + H+ + NADPH -> L-Glutamate 1-semialdehyde + NADP+ + tRNA (Glu) in the cytosol. glutamyl-tRNA reductase (EC 1.2.1.70), encoded by SA21195_RS16155.
- ATP + L-glutamate + tRNA (Glu) -> AMP + L-Glutamyl-tRNA(Glu) + Diphosphate in the cytosol. Glutamyl-tRNA synthetase (EC 6.1.1.17), encoded by SA21195_RS16025.

Miscellaneous
- CO2 + H2O <-> H+ + Bicarbonate in the cytosol. Carboxylic Acid Dissociation (EC 4.2.1.1), no gene assigned.

Selenoamino acid metabolism
- H2O + selenomethionine <-> 2-Oxobutanoate + Methaneselenol + Ammonium in the cytosol. Cystathionine Gamma-Lyase (EC 4.4.1.1), encoded by 904728.3.1663.peg.

Biosynthesis of siderophore group nonribosomal peptides
- H2O + Isochorismate -> 2,3-Dihydro-2,3-dihydroxybenzoate + Pyruvate in the cytosol. isochorismatase (EC 3.3.2.1), encoded by SA21195_RS13795.

Nitrogen metabolism
- NADH + 2 Nitric oxide + 2 O2 -> H+ + NAD+ + 2 Nitrate in the cytosol. nitric oxide dioxygenase (EC 1.14.12.17), encoded by 904728.3.507_88.peg.
- NADPH + 2 Nitric oxide + 2 O2 -> H+ + NADP+ + 2 Nitrate in the cytosol. nitric oxide dioxygenase (EC 1.14.12.17), encoded by 904728.3.507_88.peg.

Lipoate metabolism
- ATP + Lipoate <-> lipoyl-AMP(1-) + Diphosphate in the cytosol. RE1944 (EC 2.3.1.65), encoded by SA21195_RS14895 or SA21195_RS07510.

Sulfur metabolism
- 5 H+ + 3 NADPH + Sulfite -> 3 H2O + Hydrogen sulfide + 3 NADP+ in the cytosol. sulfite reductase (NADPH2) (EC 1.8.1.2), encoded by 904728.3.1910_15.peg.
- H+ + NADPH + Oxidized thioredoxin <-> NADP+ + Reduced thioredoxin in the cytosol. Thioredoxin reductase (EC 1.8.1.9), encoded by SA21195_RS15335 or SA21195_RS10980 or SA21195_RS05705.

Others
- H2O + Peptide-L-methionine + Oxidized thioredoxin <-> Peptide-L-methionine (R)-S-oxide + Reduced thioredoxin in the cytosol. Peptide-methionine thioredoxin-disulfide S-oxidoreductase, encoded by SA21195_RS15080.